AGORA2 Ruminococcaceae nov ERR2221149: Valine, leucine, and isoleucine metabolism
Organism: Ruminococcaceae nov ERR2221149
20 reactions and 13 genes.

1. (R)-2,3-Dihydroxy-3-methylpentanoate:NADP+ oxidoreductase (23DHMPO), EC 1.1.1.86
   (R)-2,3-Dihydroxy-3-methylpentanoate + NADP+ <-> (R)-3-Hydroxy-3-methyl-2-oxopentanoate + H+ + NADPH  (cytosol)
   Genes: ERR2221149.contigs.RAST.CDS.332
   MetaNetX MNXR83171

2. (S)-2-Aceto-2-hydroxybutanoate isomerase (2AHBUTI), EC 1.1.1.86, 5.4.99.3
   (S)-2-Aceto-2-hydroxybutanoate <-> (R)-3-Hydroxy-3-methyl-2-oxopentanoate  (cytosol)
   Genes: ERR2221149.contigs.RAST.CDS.332
   MetaNetX MNXR76597

3. dihydroxy-acid dehydratase (2,3-dihydroxy-3-methylbutanoate) (DHAD1), EC 4.2.1.9
   (R)-2,3-Dihydroxy-3-methylbutanoate -> 3-methyl-2-oxobutanoate + H2O  (cytosol)
   Genes: ERR2221149.contigs.RAST.CDS.509
   MetaNetX MNXR68691

4. 3-methyl-2-oxobutanoate synthase (3MOBS), EC 2.3.3.13, 4.1.3.12
   3-Carboxy-3-hydroxy-4-methylpentanoate + CoA + H+ <-> 3-methyl-2-oxobutanoate + Acetyl-CoA + H2O  (cytosol)
   Genes: ERR2221149.contigs.RAST.CDS.507
   MetaNetX MNXR3135

5. Valine Transaminase (VALTA), EC 2.6.1.42, 2.6.1.6
   2-Oxoglutarate + L-valine <-> 3-methyl-2-oxobutanoate + L-glutamate  (cytosol)
   Genes: ERR2221149.contigs.RAST.CDS.2406
   KEGG R01214; MetaNetX MNXR96230

6. Isoleucine Transaminase (ILETA), EC 2.6.1.42
   2-Oxoglutarate + L-isoleucine <-> 3-methyl-2-oxopentanoate + L-glutamate  (cytosol)
   Genes: ERR2221149.contigs.RAST.CDS.2406
   Rhea 24804; KEGG R02199; MetaNetX MNXR96228

7. 2-oxoisovalerate dehydrogenase (acylating; 3-methyl-2-oxopentanoate) (OIVD3), EC 1.2.1.25
   3-methyl-2-oxopentanoate + CoA + NAD+ -> 2-methylbutanoyl-CoA(4-) + CO2 + NADH  (cytosol)
   MetaNetX MNXR79602

8. Leucine Transaminase (LEUTA), EC 2.6.1.42, 2.6.1.6, 2.6.1.67
   2-Oxoglutarate + L-leucine <-> 4-methyl-2-oxopentanoate + L-glutamate  (cytosol)
   Genes: ERR2221149.contigs.RAST.CDS.2406
   Rhea 18324; KEGG R01090; MetaNetX MNXR96229

9. 2-oxoisovalerate dehydrogenase (acylating; 4-methyl-2-oxopentaoate) (OIVD1r), EC 1.2.1.25
   4-methyl-2-oxopentanoate + CoA + NAD+ <-> CO2 + Isovaleryl-CoA + NADH  (cytosol)
   MetaNetX MNXR3955

10. Dihydroxy-acid dehydratase (2,3-dihydroxy-3-methylpentanoate) (DHAD2), EC 4.2.1.9
   (R)-2,3-Dihydroxy-3-methylpentanoate -> 3-methyl-2-oxopentanoate + H2O  (cytosol)
   Genes: ERR2221149.contigs.RAST.CDS.509
   MetaNetX MNXR79704

11. 3-isopropylmalate dehydrogenase (EC 1.1.1.85) (IPMDr)
   3-Carboxy-2-hydroxy-4-methylpentanoate + NAD+ <-> 3-Carboxy-4-methyl-2-oxopentanoate + H+ + NADH  (cytosol)
   Genes: ERR2221149.contigs.RAST.CDS.995 or ERR2221149.contigs.RAST.CDS.551
   MetaNetX MNXR3132

12. 3-isopropylmalate dehydratase (IPPMIa), EC 4.2.1.33
   3-Carboxy-2-hydroxy-4-methylpentanoate <-> 2-Isopropylmaleate + H2O  (cytosol)
   Genes: ERR2221149.contigs.RAST.CDS.552 or ERR2221149.contigs.RAST.CDS.553 or (ERR2221149.contigs.RAST.CDS.552 and ERR2221149.contigs.RAST.CDS.553)
   MetaNetX MNXR3134

13. 2-isopropylmalate hydratase (IPPMIb), EC 4.2.1.33
   2-Isopropylmaleate + H2O <-> 3-Carboxy-3-hydroxy-4-methylpentanoate  (cytosol)
   Genes: ERR2221149.contigs.RAST.CDS.552 or ERR2221149.contigs.RAST.CDS.553 or (ERR2221149.contigs.RAST.CDS.553 and ERR2221149.contigs.RAST.CDS.552)
   MetaNetX MNXR3133

14. ketol-acid reductoisomerase (2,3-dihydroxy-3-methylbutanoate) (KARA1), EC 1.1.1.86
   (R)-2,3-Dihydroxy-3-methylbutanoate + NADP+ <-> (S)-2-Acetolactate + H+ + NADPH  (cytosol)
   Genes: ERR2221149.contigs.RAST.CDS.332
   MetaNetX MNXR69294

15. 2-Acetolactate pyruvate-lyase (carboxylating) (ACLS_b), EC 2.2.1.6
   (S)-2-Acetolactate + Thiamine diphosphate <-> Hydroxy ethyl Thiamin diphosphate + Pyruvate  (cytosol)
   Genes: (ERR2221149.contigs.RAST.CDS.331 or ERR2221149.contigs.RAST.CDS.957) and (ERR2221149.contigs.RAST.CDS.956 or ERR2221149.contigs.RAST.CDS.330)
   MetaNetX MNXR70454

16. (S)-2-Aceto-2-hydroxybutanoate pyruvate-lyase (carboxylating) (ACHBPL), EC 2.2.1.6
   2-Oxobutanoate + Hydroxy ethyl Thiamin diphosphate <-> (S)-2-Aceto-2-hydroxybutanoate + Thiamine diphosphate  (cytosol)
   Genes: (ERR2221149.contigs.RAST.CDS.956 or ERR2221149.contigs.RAST.CDS.330) and (ERR2221149.contigs.RAST.CDS.331 or ERR2221149.contigs.RAST.CDS.957)
   MetaNetX MNXR79679

17. pyruvatethiamin diphosphate acetaldehydetransferase (ACLS_a), EC 2.2.1.6
   H+ + Pyruvate + Thiamine diphosphate -> CO2 + Hydroxy ethyl Thiamin diphosphate  (cytosol)
   Genes: (ERR2221149.contigs.RAST.CDS.330 or ERR2221149.contigs.RAST.CDS.956) and (ERR2221149.contigs.RAST.CDS.331 or ERR2221149.contigs.RAST.CDS.957)
   MetaNetX MNXR73600

18. (S)-2-Acetolactate isomerase (ALACI), EC 5.4.99.3, 1.1.1.86
   (S)-2-Acetolactate <-> 2-Oxo-3-hydroxyisovalerate  (cytosol)
   Genes: ERR2221149.contigs.RAST.CDS.332
   MetaNetX MNXR74397

19. ketol-acid reductoisomerase (2,3-dihydroxy-3-methylbutanoate) (KARA3), EC 1.1.1.86
   (R)-2,3-Dihydroxy-3-methylbutanoate + NADP+ <-> 2-Oxo-3-hydroxyisovalerate + H+ + NADPH  (cytosol)
   Genes: ERR2221149.contigs.RAST.CDS.332
   MetaNetX MNXR74267

20. methylmalonate-semialdehyde dehydrogenase (propanol) (MMSAD2), EC 1.2.1.27
   CoA + NAD+ + Propanal -> H+ + NADH + Propanoyl-CoA  (cytosol)
   Genes: ERR2221149.contigs.RAST.CDS.878
   MetaNetX MNXR3606